Cardiolipin Biosynthesis CL(i-14:0/i-16:0/i-17:0/21:0) (SMP0447867)

Organism: Homo sapiens
Category: Metabolite Pathway / Metabolic

Description
Cardiolipin (CL) is an important component of the inner mitochondrial membrane where it constitutes about 20% of the total lipid composition. It is essential for the optimal function of numerous enzymes that are involved in mitochondrial energy metabolism (Wikipedia). Cardiolipin biosynthesis occurs mainly in the mitochondria, but there also exists an alternative synthesis route for CDP-diacylglycerol that takes place in the endoplasmic reticulum. This second route may supplement this pathway. All membrane-localized enzymes are coloured dark green in the image. First, dihydroxyacetone phosphate (or glycerone phosphate) from glycolysis is used by the cytosolic enzyme glycerol-3-phosphate dehydrogenase [NAD(+)] to synthesize sn-glycerol 3-phosphate. Second, the mitochondrial outer membrane enzyme glycerol-3-phosphate acyltransferase esterifies an acyl-group to the sn-1 position of sn-glycerol 3-phosphate to form 1-acyl-sn-glycerol 3-phosphate (lysophosphatidic acid or LPA). Third, the enzyme 1-acyl-sn-glycerol-3-phosphate acyltransferase converts LPA into phosphatidic acid (PA or 1,2-diacyl-sn-glycerol 3-phosphate) by esterifying an acyl-group to the sn-2 position of the glycerol backbone. PA is then transferred to the inner mitochondrial membrane to continue cardiolipin synthesis. Fourth, magnesium-dependent phosphatidate cytidylyltransferase catalyzes the conversion of PA into CDP-diacylglycerol. Fifth, CDP-diacylglycerol--glycerol-3-phosphate 3-phosphatidyltransferase synthesizes phosphatidylglycerophosphate (PGP). Sixth, phosphatidylglycerophosphatase and protein-tyrosine phosphatase dephosphorylates PGP to form phosphatidylglycerol (PG). Last, cardiolipin synthase catalyzes the synthesis of cardiolipin by transferring a phosphatidyl group from a second CDP-diacylglycerol to PG. It requires a divalent metal cation cofactor.

References
PMID 16678169, PMID 21173190, PMID 22409430, PMID 16460752, PMID 24549054, PMID 7772607, PMID 14702039, PMID 17974005